Pathway: Mismatch repair - Halomonas sp. XH26
KEGG pathway haxh03430
Organism: Halomonas sp. XH26 (Prokaryotes > Bacteria > other Gammaproteobacteria > Halomonas)
Genes are placed on KEGG's reference pathway by orthology. The organism may not use every step.
Only part of this genome's gene assignments is listed here.
Class: Genetic Information Processing > Replication and repair

DNA mismatch repair (MMR) is a highly conserved biological pathway that plays a key role in maintaining genomic stability. MMR corrects DNA mismatches generated during DNA replication, thereby preventing mutations from becoming permanent in dividing cells. MMR also suppresses homologous recombination and was recently shown to play a role in DNA damage signaling. Defects in MMR are associated with genome-wide instability, predisposition to certain types of cancer including HNPCC, resistance to certain chemotherapeutic agents, and abnormalities in meiosis and sterility in mammalian systems. The Escherichia coli MMR pathway has been extensively studied and is well characterized. In E. coli, the mismatch-activated MutS-MutL-ATP complex licenses MutH to incise the nearest unmethylated GATC sequence. UvrD and an exonuclease generate a gap. This gap is filled by pol III and DNA ligase. The GATC sites are then methylated by Dam. Several human MMR proteins have been identified based on their homology to E. coli MMR proteins. These include human homologs of MutS and MutL. Although E. coli MutS and MutL proteins are homodimers, human MutS and MutL homologs are heterodimers. The role of hemimethylated dGATC sites as a signal for strand discrimination is not conserved from E. coli to human. Human MMR is presumed to be nick-directed in vivo, and is thought to discriminate daughter and template strands using a strand-specific nick.

Genes
  sbcB (J4377_02425): exodeoxyribonuclease I [K01141; EC 3.1.11.1]
  ligB (J4377_00280): DNA ligase (NAD+) [K01972; EC 6.5.1.2]
  ligA (J4377_03800): DNA ligase (NAD+) [K01972; EC 6.5.1.2]
  dnaN (J4377_00010): DNA polymerase III subunit beta [K02338; EC 2.7.7.7]
  J4377_02965: DNA polymerase III subunit chi [K02339; EC 2.7.7.7]
  dnaX (J4377_06060): DNA polymerase III subunit gamma/tau [K02343; EC 2.7.7.7]
  J4377_00680: single-stranded DNA-binding protein [K03111]
  mutS (J4377_03665): DNA mismatch repair protein MutS [K03555]
  mutL (J4377_11140): DNA mismatch repair protein MutL [K03572]
  J4377_03895: exodeoxyribonuclease VII large subunit [K03601; EC 3.1.11.6]
  uvrD (J4377_18310): DNA helicase II [K03657; EC 5.6.2.4]
